One subsystem of GCA_000742135.1 (dienerlab/2026_strain_course), a genome-scale metabolic model of an organism or community that the file does not name: 4 reactions and 1 gene.

1. L-proline:NAD+ 2-oxidoreductase, EC 1.5.1.49, 1.5.1.1
   2 H+ + NADH + 1-Pyrroline-2-carboxylate -> NAD + L-Proline  (cytosol)
   Genes: KN046818_1_395
   KEGG R01246; MetaNetX MNXR106883

2. L-proline:NADP+ 2-oxidoreductase, EC 1.5.1.49, 1.5.1.1
   2 H+ + NADPH + 1-Pyrroline-2-carboxylate -> NADP + L-Proline  (cytosol)
   Genes: KN046818_1_395
   KEGG R01249; MetaNetX MNXR106884

3. L-Pipecolate:NAD+ 2-oxidoreductase, EC 1.5.1.49, 1.5.1.1
   NAD + L-Pipecolate -> 2 H+ + NADH + delta1-Piperideine-2-carboxylate  (cytosol)
   Genes: KN046818_1_395
   KEGG R02201; MetaNetX MNXR94712

4. L-Pipecolate:NADP+ 2-oxidoreductase, EC 1.5.1.49, 1.5.1.1
   NADP + L-Pipecolate -> 2 H+ + NADPH + delta1-Piperideine-2-carboxylate  (cytosol)
   Genes: KN046818_1_395
   KEGG R02203; MetaNetX MNXR94711

Subsystem: trans-3-hydroxy-L-proline degradation